One subsystem of KBase model GCF_000284615.1, a genome-scale metabolic model of Marinobacter nauticus ATCC 49840: 6 reactions and 9 genes.
The model file names no subsystems; reactions are grouped by the subsystem or pathway that their identifiers have in BiGG, VMH, KEGG or MetaCyc, so a group may be only a fragment of its pathway.

reaction | equation | compartment | EC | gene rule | PMID
gamma-L-Glutamyl-L-cysteine:glycine ligase (ADP-forming) | ATP + Glycine + gamma-Glutamylcysteine -> ADP + Phosphate + GSH + H+ | cytosol | 6.3.2.3 | MARHY_RS15955 and gshB | -
Glutathione:hydrogen-peroxide oxidoreductase | H2O2 + 2 GSH -> 2 H2O + Oxidized glutathione | cytosol | 1.11.1.9 | MARHY_RS01545 | -
glutathione:NADP+ oxidoreductase | NADP + 2 GSH <-> NADPH + H+ + Oxidized glutathione | cytosol | 1.6.4.2, 1.8.1.7 | gorA | -
glutathione gamma-glutamylaminopeptidase | H2O + GSH <-> L-Glutamate + Cys-Gly | cytosol | 2.3.2.2, 3.4.19.13 | ggt | -
L-Glutamate:L-cysteine gamma-ligase (ADP-forming) | ATP + L-Glutamate + L-Cysteine -> ADP + Phosphate + H+ + gamma-Glutamylcysteine | cytosol | 6.3.2.2 | gshA | -
L-cysteinylglycine dipeptidase | H2O + Cys-Gly <-> Glycine + L-Cysteine | cytosol | 3.4.11.1, 3.4.11.2, 3.4.11.23 | map or MARHY_RS11055 or pepN | -

Subsystem: Glutathione metabolism